Generated by homology with MetaCyc database (JunGeng/Microbiota-D3): UDP-N-acetyl-D-glucosamine biosynthesis I
Organism: Streptococcus parasanguinis ATCC 15912
5 reactions and 4 genes.

1. phosphohexose isomerase;phosphoglucose isomerase;glucose-6-phosphate isomerase;Glucose-6-phosphate isomerase;glucose 6-phosphate isomerase, EC 5.3.1.9
   D-glucose-6-phosphate ⇌ beta-D-fructofuranose 6-phosphate  (system)
   Genes: HMPREF0833_RS06580 [WP_003002120.1]

2. glutamine:fructose-6-phosphate amidotransferase;D-glucosamine-6-phosphate synthase;glutaminemdashfructose-6-phosphate transaminase;glucosamine:fructose-6-phosphate aminotransferase;L-glutaminemdashD-fructose-6-phosphate aminotransferase;glucosamine-fructose-6-phosphate aminotransferase, EC 2.6.1.16
   beta-D-fructofuranose 6-phosphate + L-glutamine ⇌ D-Glucosamine phosphate + L-glutamate  (system)
   Genes: glmS [WP_013904548.1]

3. phosphoglucosamine mutase, EC 5.4.2.10
   D-Glucosamine phosphate ⇌ alpha-D-glucosamine 1-phosphate  (system)
   Genes: glmM [WP_013903338.1]

4. glucosamine-1-phosphate N-acetyltransferase;glucosamine-1-phosphate acetyltransferase, EC 2.3.1.157
   acetyl-CoA + alpha-D-glucosamine 1-phosphate → CoA + N-acetyl-alpha-D-glucosamine 1-phosphate + H+  (system)
   Genes: glmU [WP_013903279.1]

5. UDP-N-acetylglucosamine pyrophosphorylase;N-acetylglucosamine-1-phosphate uridylyltransferase;N-acetylglucosamine-1-phosphate uridyltransferase;UDP-N-acetylglucosamine diphosphorylase, EC 2.7.7.23
   N-acetyl-alpha-D-glucosamine 1-phosphate + H+ + UTP → diphosphate + UDP-N-acetyl-alpha-D-glucosamine  (system)
   Genes: glmU [WP_013903279.1]

Genes: glmS, glmM, glmU, HMPREF0833_RS06580